One subsystem of 158879.11 (emmamglass/PATHGENN), a genome-scale metabolic model of Staphylococcus aureus subsp. aureus N315: 5 reactions and 7 genes.
The model file names no subsystems; reactions are grouped by the subsystem or pathway that their identifiers have in BiGG, VMH, KEGG or MetaCyc, so a group may be only a fragment of its pathway.
Gene identifiers with a prefix, such as sah:SaurJH1_2673, appear to be sequence matches in KEGG and can belong to other species.

reaction | equation | compartment | EC | gene rule | PMID
L-Aspartate 1-Carboxy-Lyase (Beta-Alanine-Forming) | L-Aspartate + H+ => beta-Alanine + CO2 | cytosol | 4.1.1.11, 4.1.1.15 | sah:SaurJH1_2673 | -
3-Aminopropanoate:2-oxoglutarate aminotransferase | beta-Alanine + 2-Oxoglutarate <=> 3-Oxopropanoate + L-Glutamate | cytosol | 2.6.1.19, 2.6.1.55 | sau:SA2397 | -
Pantoate:Beta-Alanine Ligase (Amp-Forming) | ATP + beta-Alanine + Pantoate => PAN + PPi + AMP + 2 H+ | cytosol | 6.3.2.1 | sau:SA2391 | -
3-aminopropanal:NAD+ oxidoreductase | 3-Aminopropanal + H2O + NAD <=> NADH + 2 H+ + beta-Alanine | cytosol | 1.2.1.-, 1.2.1.19, 1.2.1.3 | sau:SA1736 or sau:SA0162 or sau:SA1924 | -
3-Hydroxypropionyl-CoA hydro-lyase | 3-Hydroxypropanoyl-CoA <=> H2O + Acrylyl-CoA | cytosol | 4.2.1.116, 4.2.1.17 | dex:HWD60_13890 | -

Subsystem: beta-Alanine metabolism